A KEGG organism pathway
Organism: Weissella cibaria (Prokaryotes > Bacteria > Bacilli > Weissella)
Derived from the reference map by orthology, which does not show that the pathway is active here.

Reaction sequence 1
1) ADP => dADP. dADP + Thioredoxin disulfide + H2O <=> Thioredoxin + ADP (R02017, EC 1.17.4.1). Catalysed by ribonucleoside-diphosphate reductase alpha chain: AO080_05450; ribonucleoside-diphosphate reductase beta chain: AO080_05455.
2) dADP <=> dATP. ATP + dADP <=> ADP + dATP (R01137, EC 2.7.4.6). Catalysed by nucleoside-diphosphate kinase: AO080_10220.
3) New starting compound: GDP => dGDP. dGDP + Thioredoxin disulfide + H2O <=> GDP + Thioredoxin (R02019, EC 1.17.4.1). Catalysed by ribonucleoside-diphosphate reductase alpha chain: AO080_05450; ribonucleoside-diphosphate reductase beta chain: AO080_05455.
4) dGDP <=> dGTP. ATP + dGDP <=> ADP + dGTP (R01857, EC 2.7.4.6). Catalysed by nucleoside-diphosphate kinase: AO080_10220.
5) New starting compound: CDP => dCDP. dCDP + Thioredoxin disulfide + H2O <=> Thioredoxin + CDP (R02024, EC 1.17.4.1). Catalysed by ribonucleoside-diphosphate reductase alpha chain: AO080_05450; ribonucleoside-diphosphate reductase beta chain: AO080_05455.
6) dCDP <=> dCTP. ATP + dCDP <=> ADP + dCTP (R02326, EC 2.7.4.6). Catalysed by nucleoside-diphosphate kinase: AO080_10220.
7) New starting compound: UDP <=> dUDP. dUDP + Thioredoxin disulfide + H2O <=> Thioredoxin + UDP (R02018, EC 1.17.4.1). Catalysed by ribonucleoside-diphosphate reductase alpha chain: AO080_05450; ribonucleoside-diphosphate reductase beta chain: AO080_05455.
8) dUDP <=> dUTP. ATP + dUDP <=> ADP + dUTP (R02331, EC 2.7.4.6). Catalysed by nucleoside-diphosphate kinase: AO080_10220.

Reaction sequence 2
1) UDP <=> dUDP. Reaction R02018 (AO080_05450, AO080_05455), as in step 7 of reaction sequence 1.
2) dUDP <=> dUTP. Reaction R02331 (AO080_10220), as in step 8 of reaction sequence 1.
3) dUTP => dUMP. dUTP + H2O <=> dUMP + Diphosphate (R02100, EC 3.6.1.23). Catalysed by dUTP diphosphatase: AO080_04380.
4) dUMP => dTMP. dUMP + 5,10-Methylenetetrahydrofolate <=> Dihydrofolate + dTMP (R02101, EC 2.1.1.45). Catalysed by thymidylate synthase: AO080_01790.
5) dTMP => dTDP. ATP + dTMP <=> ADP + dTDP (R02094, EC 2.7.4.9). Catalysed by dTMP kinase: AO080_03640.
6) dTDP <=> dTTP. ATP + dTDP <=> ADP + dTTP (R02093, EC 2.7.4.6). Catalysed by nucleoside-diphosphate kinase: AO080_10220.

Reaction sequence 3
1) IMP => Xanthosine 5'-phosphate. IMP + NAD+ + H2O <=> Xanthosine 5'-phosphate + NADH + H+ (R01130, EC 1.1.1.205). Catalysed by IMP dehydrogenase: AO080_06905, AO080_06910.
2) Xanthosine 5'-phosphate => GMP. ATP + Xanthosine 5'-phosphate + Ammonia <=> AMP + Diphosphate + GMP (R01230, EC 6.3.5.2). Catalysed by GMP synthase (glutamine-hydrolysing): AO080_02245. Alternatively: ATP + Xanthosine 5'-phosphate + L-Glutamine + H2O <=> AMP + Diphosphate + GMP + L-Glutamate (R01231, EC 6.3.5.2). Catalysed by GMP synthase (glutamine-hydrolysing): AO080_02245.
3) GMP <=> GDP. ATP + GMP <=> ADP + GDP (R00332, EC 2.7.4.8). Catalysed by guanylate kinase: AO080_00520, AO080_05215.
4) GDP <=> GTP. ATP + GDP <=> ADP + GTP (R00330, EC 2.7.4.6). Catalysed by nucleoside-diphosphate kinase: AO080_10220.

Reaction sequence 4
1) UMP <=> UDP. ATP + UMP <=> ADP + UDP (R00158, EC 2.7.4.22). Catalysed by uridylate kinase: pyrH (AO080_08920).
2) UDP <=> UTP. ATP + UDP <=> ADP + UTP (R00156, EC 2.7.4.6). Catalysed by nucleoside-diphosphate kinase: AO080_10220.
3) UTP => CTP. ATP + UTP + Ammonia <=> ADP + Orthophosphate + CTP (R00571, EC 6.3.4.2). Catalysed by CTP synthase: AO080_00645. Alternatively: ATP + UTP + L-Glutamine + H2O <=> ADP + Orthophosphate + CTP + L-Glutamate (R00573, EC 6.3.4.2). Catalysed by CTP synthase: AO080_00645.
4) CTP <=> CDP. ATP + CDP <=> ADP + CTP (R00570, EC 2.7.4.6). Catalysed by nucleoside-diphosphate kinase: AO080_10220.

Reaction sequence 5
1) IMP => N6-(1,2-Dicarboxyethyl)-AMP. GTP + IMP + L-Aspartate <=> GDP + Orthophosphate + N6-(1,2-Dicarboxyethyl)-AMP (R01135, EC 6.3.4.4). Catalysed by adenylosuccinate synthase: AO080_00170.
2) N6-(1,2-Dicarboxyethyl)-AMP => AMP. N6-(1,2-Dicarboxyethyl)-AMP <=> Fumarate + AMP (R01083, EC 4.3.2.2). Catalysed by adenylosuccinate lyase: AO080_10070.
3) AMP <=> ADP. ATP + AMP <=> 2 ADP (R00127, EC 2.7.4.3). Catalysed by adenylate kinase: AO080_03800.
4) ADP <=> ATP. ATP + NDP <=> ADP + Nucleoside triphosphate (R00331, EC 2.7.4.6). Catalysed by nucleoside-diphosphate kinase: AO080_10220.

Further reactions
- IMP => Inosine. IMP + H2O <=> Inosine + Orthophosphate (R01126, EC 3.1.3.5). Catalysed by 5'-nucleotidase: AO080_08365.
- AMP => Adenosine. AMP + H2O <=> Adenosine + Orthophosphate (R00183, EC 3.1.3.5). Catalysed by 5'-nucleotidase: AO080_08365.
- GMP => Guanosine. GMP + H2O <=> Guanosine + Orthophosphate (R01227, EC 3.1.3.5). Catalysed by 5'-nucleotidase: AO080_08365.
- Adenine <=> AMP. AMP + Diphosphate <=> Adenine + 5-Phospho-alpha-D-ribose 1-diphosphate (R00190, EC 2.4.2.7). Catalysed by adenine phosphoribosyltransferase: AO080_08990.
- Adenine => Hypoxanthine. Adenine + H2O <=> Hypoxanthine + Ammonia (R01244, EC 3.5.4.2). Catalysed by adenine deaminase: AO080_06915.
- Hypoxanthine => IMP. IMP + Diphosphate <=> Hypoxanthine + 5-Phospho-alpha-D-ribose 1-diphosphate (R01132, EC 2.4.2.8). Catalysed by hypoxanthine phosphoribosyltransferase: AO080_00165, AO080_01560.
- GMP => IMP. IMP + Ammonia + NADP+ <=> GMP + NADPH + H+ (R01134, EC 1.7.1.7). Catalysed by GMP reductase: AO080_10995.
- dGMP => Deoxyguanosine. dGMP + H2O <=> Deoxyguanosine + Orthophosphate (R01968, EC 3.1.3.5). Catalysed by 5'-nucleotidase: AO080_08365.
- Guanine => GMP. GMP + Diphosphate <=> Guanine + 5-Phospho-alpha-D-ribose 1-diphosphate (R01229, EC 2.4.2.22, 2.4.2.8). Catalysed by hypoxanthine phosphoribosyltransferase: AO080_00165, AO080_01560; xanthine phosphoribosyltransferase: AO080_01225.
- dGMP <=> dGDP. ATP + dGMP <=> ADP + dGDP (R02090, EC 2.7.4.8). Catalysed by guanylate kinase: AO080_00520, AO080_05215.
- Cytosine => Uracil. Cytosine + H2O <=> Uracil + Ammonia (R00974, EC 3.5.4.1). Catalysed by cytosine/creatinine deaminase: AO080_10835.
- Uracil => UMP. UMP + Diphosphate <=> Uracil + 5-Phospho-alpha-D-ribose 1-diphosphate (R00966, EC 2.4.2.9). Catalysed by uracil phosphoribosyltransferase: AO080_03390; pyrimidine operon attenuation protein / uracil phosphoribosyltransferase: AO080_10090.
- UMP => Uridine. UMP + H2O <=> Uridine + Orthophosphate (R00963, EC 3.1.3.5). Catalysed by 5'-nucleotidase: AO080_08365.
- Uridine => UMP. ATP + Uridine <=> ADP + UMP (R00964, EC 2.7.1.48). Catalysed by uridine kinase: AO080_08050.
- Uridine => UMP. GTP + Uridine <=> GDP + UMP (R00968, EC 2.7.1.48). Catalysed by uridine kinase: AO080_08050.
- CMP => Cytidine. CMP + H2O <=> Cytidine + Orthophosphate (R00511, EC 3.1.3.5). Catalysed by 5'-nucleotidase: AO080_08365.
- Cytidine => CMP. ATP + Cytidine <=> ADP + CMP (R00513, EC 2.7.1.48). Catalysed by uridine kinase: AO080_08050.
- CMP <=> CDP. ATP + CMP <=> ADP + CDP (R00512, EC 2.7.4.25). Catalysed by CMP/dCMP kinase: AO080_08700.
- Cytidine => CMP. GTP + Cytidine <=> GDP + CMP (R00517, EC 2.7.1.48). Catalysed by uridine kinase: AO080_08050.
- dCMP => dUMP. dCMP + H2O <=> dUMP + Ammonia (R01663, EC 3.5.4.12). Catalysed by dCMP deaminase: AO080_01795.
- dUMP => dUDP. ATP + dUMP <=> ADP + dUDP (R02098, EC 2.7.4.9). Catalysed by dTMP kinase: AO080_03640.
- dUMP => Deoxyuridine. dUMP + H2O <=> Deoxyuridine + Orthophosphate (R02102, EC 3.1.3.5). Catalysed by 5'-nucleotidase: AO080_08365.
- Deoxyuridine => dUMP. ATP + Deoxyuridine <=> ADP + dUMP (R02099, EC 2.7.1.21). Catalysed by thymidine kinase: AO080_00075, AO080_03365.
- dCMP => Deoxycytidine. dCMP + H2O <=> Deoxycytidine + Orthophosphate (R01664, EC 3.1.3.5). Catalysed by 5'-nucleotidase: AO080_08365.
- dCMP <=> dCDP. ATP + dCMP <=> ADP + dCDP (R01665, EC 2.7.4.25). Catalysed by CMP/dCMP kinase: AO080_08700.
- dTMP => Thymidine. dTMP + H2O <=> Thymidine + Orthophosphate (R01569, EC 3.1.3.5). Catalysed by 5'-nucleotidase: AO080_08365.
- Thymidine => dTMP. ATP + Thymidine <=> ADP + dTMP (R01567, EC 2.7.1.21). Catalysed by thymidine kinase: AO080_00075, AO080_03365.
- Xanthine => Xanthosine 5'-phosphate. Xanthosine 5'-phosphate + Diphosphate <=> Xanthine + 5-Phospho-alpha-D-ribose 1-diphosphate (R02142, EC 2.4.2.22, 2.4.2.8). Catalysed by hypoxanthine phosphoribosyltransferase: AO080_00165, AO080_01560; xanthine phosphoribosyltransferase: AO080_01225.
- Xanthosine 5'-phosphate => Xanthosine. Xanthosine 5'-phosphate + H2O <=> Xanthosine + Orthophosphate (R02719, EC 3.1.3.5). Catalysed by 5'-nucleotidase: AO080_08365.
- XTP => Xanthosine 5'-phosphate. XTP + H2O <=> Xanthosine 5'-phosphate + Diphosphate (R02720, EC 3.6.1.66). Catalysed by XTP/dITP diphosphohydrolase: AO080_07415, AO080_09620.
- dIDP <=> dITP. ATP + dIDP <=> ADP + dITP (R03530, EC 2.7.4.6). Catalysed by nucleoside-diphosphate kinase: AO080_10220.
- dITP => 2'-Deoxyinosine 5'-phosphate. dITP + H2O <=> 2'-Deoxyinosine 5'-phosphate + Diphosphate (R03531, EC 3.6.1.66). Catalysed by XTP/dITP diphosphohydrolase: AO080_07415, AO080_09620.
- 2'-Deoxyinosine 5'-phosphate => Deoxyinosine. 2'-Deoxyinosine 5'-phosphate + H2O <=> Deoxyinosine + Orthophosphate (R12958, EC 3.1.3.5). Catalysed by 5'-nucleotidase: AO080_08365.
- IDP <=> ITP. ATP + IDP <=> ADP + ITP (R00722, EC 2.7.4.6). Catalysed by nucleoside-diphosphate kinase: AO080_10220.
- dAMP <=> dADP. ATP + dAMP <=> ADP + dADP (R01547, EC 2.7.4.3). Catalysed by adenylate kinase: AO080_03800.
- dAMP => Deoxyadenosine. dAMP + H2O <=> Deoxyadenosine + Orthophosphate (R02088, EC 3.1.3.5). Catalysed by 5'-nucleotidase: AO080_08365.

Name of this pathway: Nucleotide metabolism - Weissella cibaria
KEGG pathway wcb01232
Class: Pathway map

Modules complete in this genome
- Adenine ribonucleotide biosynthesis, IMP => ADP,ATP (M00049)
- Guanine ribonucleotide biosynthesis, IMP => GDP,GTP (M00050)
- Pyrimidine ribonucleotide biosynthesis, UMP => UDP/UTP,CDP/CTP (M00052)
- Deoxyribonucleotide biosynthesis, ADP/GDP/CDP/UDP => dATP/dGTP/dCTP/dUTP (M00053)
- Pyrimidine deoxyribonucleotide biosynthesis, UDP => dTTP (M00938)
